One subsystem of 1720300.0 (lanl/friendlyNets), a genome-scale metabolic model of Mediterraneibacter massiliensis: 14 reactions and 17 genes.
The model file names no subsystems; reactions are grouped by the subsystem or pathway that their identifiers have in BiGG, VMH, KEGG or MetaCyc, so a group may be only a fragment of its pathway.

1. ATP:D-xylulose 5-phosphotransferase, EC 2.7.1.17
   D-Lyxulose + ATP => D-Xylulose5-phosphate + ADP + H+  (cytosol)
   Genes: WP_059066146.1 or WP_059067108.1 or WP_059066466.1 or WP_059066128.1 or WP_059067736.1

2. L-ribulose-5-phosphate 4-epimerase, EC 5.1.3.4
   L-ribulose-5-phosphate <=> D-Xylulose5-phosphate  (cytosol)
   Genes: WP_205408506.1

3. ATP:D-ribulose 5-phosphotransferase, EC 2.7.1.16, 2.7.1.47
   D-Ribulose + ATP => D-Ribulose5-phosphate + ADP + H+  (cytosol)
   Genes: WP_082667482.1

4. D-Galacturonate aldose-ketose-isomerase, EC 5.3.1.12
   D-Galacturonate <=> D-Tagaturonate  (cytosol)
   Genes: WP_059066550.1

5. D-Altronate:NAD+ 3-oxidoreductase, EC 1.1.1.58
   D-Altronate + NAD <=> NADH + H+ + D-Tagaturonate  (cytosol)
   Genes: WP_059067327.1

6. D-Galacturonate aldose-ketose-isomerase, EC 5.3.1.12
   galacturonate <=> D-Tagaturonate  (cytosol)
   Genes: WP_059066550.1

7. ATP:L-ribulose 5-phosphotransferase, EC 2.7.1.16
   L-Ribulose + ATP => ADP + H+ + L-ribulose-5-phosphate  (cytosol)
   Genes: WP_082667482.1

8. L-ribulose-5-phosphate 3-epimerase, EC 5.-.-.-, 5.1.3.1, 5.1.3.22
   L-ribulose-5-phosphate <=> L-Xylulose 5-phosphate  (cytosol)
   Genes: WP_082667404.1

9. ATP:L-xylulose 1-phosphotransferase, EC 2.7.1.5
   L-Lyxulose + ATP => L-Xylulose 1-phosphate + ADP + H+  (cytosol)
   Genes: WP_059066414.1 or WP_059066676.1 or WP_059066428.1

10. D-altronate hydro-lyase (2-dehydro-3-deoxy-D-gluconate-forming), EC 4.2.1.7
   D-Altronate => H2O + 2-keto-3-deoxygluconate  (cytosol)
   Genes: WP_059066544.1

11. D-Mannonate:NAD+ 5-oxidoreductase, EC 1.1.1.57
   D-Mannonate + NAD <=> D-Fructuronate + NADH + H+  (cytosol)
   Genes: WP_059066542.1

12. D-glucuronate aldose-ketose-isomerase, EC 5.3.1.12
   Glucuronate <=> D-Fructuronate  (cytosol)
   Genes: WP_059066550.1

13. L-Arabitol:NADP+ 1-oxidoreductase, EC 1.1.1.21
   L-Lyxitol + NADP <=> NADPH + H+ + L-Arabinose  (cytosol)
   Genes: WP_059070508.1

14. D-mannonate hydro-lyase, EC 4.2.1.8
   D-Mannonate => H2O + 2-keto-3-deoxygluconate  (cytosol)
   Genes: WP_059066543.1

Genes: WP_059066146.1, WP_059067108.1, WP_059066466.1, WP_059066128.1, WP_059067736.1, WP_205408506.1, WP_082667482.1, WP_059066550.1, WP_059067327.1, WP_059066414.1, WP_059066676.1, WP_059066428.1, WP_082667404.1, WP_059066544.1, WP_059066542.1, WP_059070508.1, WP_059066543.1

Subsystem: Pentose and glucuronate interconversions